480.345 (emmamglass/PATHGENN): Carbon fixation in photosynthetic organisms
Organism: Moraxella catarrhalis
3 reactions and 2 genes.
The model file names no subsystems; reactions are grouped by the subsystem or pathway that their identifiers have in BiGG, VMH, KEGG or MetaCyc, so a group may be only a fragment of its pathway.
Identifiers like mct:MCR_0537 are KEGG genes, often of other species, which seem to stand in for this genome's matching genes.

1. Transketolase, Putative, EC 2.2.1.1
   D-fructose-6-phosphate + Glyceraldehyde3-phosphate <-> D-Xylulose5-phosphate + D-Erythrose4-phosphate  (cytosol)
   Genes: mct:MCR_0537

2. Sedoheptulose 1,7-Bisphosphate D-Glyceraldehyde-3-Phosphate-Lyase, EC 4.1.2.-, 4.1.2.13
   D-Erythrose4-phosphate + Glycerone-phosphate <-> Sedoheptulose 1,7-bisphosphate  (cytosol)
   Genes: mct:MCR_1028

3. SBPase, EC 3.1.3.11, 3.1.3.37
   H2O + Sedoheptulose 1,7-bisphosphate -> Phosphate + Sedoheptulose7-phosphate  (cytosol)

Genes: mct:MCR_1028, mct:MCR_0537